One subsystem of AGORA 1.03 Paenibacillus daejeonensis DSM 15491, a genome-scale metabolic model of Paenibacillus daejeonensis DSM 15491: 5 reactions and 7 genes.

1. Nitrous-oxide reductase (Menaquinol)
   Nitrous oxide [extracellular space] + Ubiquinol-8 [cytosol] → H2O [extracellular space] + Nitrogen [extracellular space] + Ubiquinone-8 [cytosol]
   Genes: 1122917.3.peg.1455 and 1122917.3.peg.1456 and 1122917.3.peg.1457 and 1122917.3.peg.1458

2. Nitrate reductase (Ubiquinol-8)
   2 H+ [cytosol] + Nitrate [cytosol] + Ubiquinol-8 [cytosol] → H2O [cytosol] + 2 H+ [extracellular space] + Nitrite [cytosol] + Ubiquinone-8 [cytosol]
   Genes: g.29647.CDS.5211

3. Nitrate reductase (Menaquinol-8)
   2 H+ [cytosol] + Menaquinol 8 [cytosol] + Nitrate [cytosol] → H2O [cytosol] + 2 H+ [extracellular space] + Menaquinone 8 [cytosol] + Nitrite [cytosol]
   Genes: g.29647.CDS.1369 or g.29647.CDS.5211

4. nitrate reductase NADH
   H+ + NADH + Nitrate → H2O + NAD+ + Nitrite  (cytosol)
   Genes: 1122917.3.peg.5279

5. nitrate reductase NADPH
   H+ + NADPH + Nitrate → H2O + NADP+ + Nitrite  (cytosol)
   Genes: 1122917.3.peg.5279

Genes: 1122917.3.peg.1455, 1122917.3.peg.1456, 1122917.3.peg.1457, 1122917.3.peg.1458, g.29647.CDS.5211, g.29647.CDS.1369, 1122917.3.peg.5279

Subsystem: Nitrogen metabolism